pyruvate fermentation to ethanol III in an organism or community that the file does not name
Subsystem of EL (cumbof/muODE), a genome-scale metabolic model of an organism or community that the file does not name. It holds 23 reactions and 6 genes.

1. Ethanol:NAD+ oxidoreductase (rxn00543_c0), EC 1.1.1.1
   NAD + Ethanol <=> H+ + NADH + Acetaldehyde  (cytosol)
   Genes: CP001726_1_2472

2. acetaldehyde:NAD+ oxidoreductase (CoA-acetylating) (rxn00171_c0), EC 1.2.1.10
   NAD + CoA + Acetaldehyde <=> H+ + NADH + Acetyl-CoA  (cytosol)

3. pyruvate ferredoxin oxidoreductase (rxn05938_c0), EC 1.2.7.1
   CO2 + H+ + Acetyl-CoA + 2 Reducedferredoxin <=> Pyruvate + CoA + 2 Oxidizedferredoxin  (cytosol)
   Genes: CP001726_1_421 and CP001726_1_422

4. PDH2 (rxn10951_c0), EC 1.2.7.1
   Pyruvate + 2 H+ + CoA + FMN => CO2 + Acetyl-CoA + FMNH2  (cytosol)
   Genes: CP001726_1_421 and CP001726_1_422

5. 2-oxobutanoate:ferredoxin 2-oxidoreductase (CoA-propionylating) (rxn05940_c0), EC 1.2.7.1
   CoA + 2-Oxobutyrate + 2 Oxidizedferredoxin => CO2 + H+ + Propionyl-CoA + 2 Reducedferredoxin  (cytosol)
   Genes: (CP001726_1_1700 or CP001726_1_422) and (CP001726_1_1701 or CP001726_1_421)

6. Glycerol:NAD+ oxidoreductase (rxn00763_c0), EC 1.1.1.21
   NAD + Glycerol <=> H+ + NADH + D-Glyceraldehyde  (cytosol)
   Genes: CP001726_1_1695 or CP001726_1_2472

7. butanal:NAD+ oxidoreductase (CoA-acylating) (rxn00869_c0), EC 1.2.1.10
   NAD + CoA + Butanal <=> H+ + NADH + Butyryl-CoA  (cytosol)

8. Retinol:NAD+ oxidoreductase (rxn01530_c0), EC 1.1.1.1
   NAD + Retinol <=> H+ + NADH + Retinal  (cytosol)
   Genes: CP001726_1_2472

9. (R)-Mevalonate:NAD+ oxidoreductase (rxn01608_c0), EC 1.1.1.1
   NADH + Mevaldate => NAD + Mevalonic acid  (cytosol)
   Genes: CP001726_1_2472

10. Propane-1,3-diol:NAD+ 1-oxidoreductase (rxn01710_c0), EC 1.1.1.202
   H+ + NADH + Propanal <=> NAD + Optal  (cytosol)
   Genes: CP001726_1_2472

11. Phenylethylalcohol:NAD+ oxidoreductase (rxn01902_c0), EC 1.1.1.1
   NAD + 2-phenylethanol <=> H+ + NADH + alpha-Tolualdehyde  (cytosol)
   Genes: CP001726_1_2472

12. 4-Hydroxyphenylethanol:NAD+ oxidoreductase (rxn02996_c0), EC 1.1.1.1
   NAD + Tyrosol <=> H+ + NADH + 4-Hydroxyphenylacetaldehyde  (cytosol)
   Genes: CP001726_1_2472

13. rxn03282 (rxn03282_c0), EC 1.1.1.1
   NAD + 5beta-Cholestane-3alpha,7alpha,26-triol <=> H+ + NADH + 3alpha,7alpha-Dihydroxy-5beta-cholestan-26-al  (cytosol)
   Genes: CP001726_1_2472

14. 3,4-Dihydroxyphenylethyleneglycol:NAD+ oxidoreductase (rxn03333_c0), EC 1.1.1.1
   NAD + 3,4-Dihydroxyphenylethyleneglycol <=> H+ + NADH + 3,4-Dihydroxymandelaldehyde  (cytosol)
   Genes: CP001726_1_2472

15. 3-Methylbutanol:NAD(P) oxidoreductase (rxn03955_c0), EC 1.1.1.1
   NAD + Isoamyl alcohol <=> H+ + NADH + 3-Methylbutanal  (cytosol)
   Genes: CP001726_1_2472

16. 1-hydroxymethylnaphthalene:NAD+ oxidoreductase (rxn04726_c0), EC 1.1.1.1
   NAD + 1-Naphthalenemethanol <=> H+ + NADH + 1-Naphthaldehyde  (cytosol)
   Genes: CP001726_1_2472

17. (2-naphthyl)methanol:NAD+ oxidoreductase (rxn04736_c0), EC 1.1.1.1
   NAD + (2-Naphthyl)methanol <=> H+ + NADH + 2-Naphthaldehyde  (cytosol)
   Genes: CP001726_1_2472

18. Trichloroethanol:NAD+ oxidoreductase (rxn04908_c0), EC 1.1.1.1
   H+ + NADH + Chloral hydrate => H2O + NAD + Trichloroethanol  (cytosol)
   Genes: CP001726_1_2472

19. alcophosphamide:NAD+ oxidoreductase (rxn11809_c0), EC 1.1.1.1
   H+ + NADH + Aldophosphamide <=> NAD + Alcophosphamide  (cytosol)
   Genes: CP001726_1_2472

20. 2-phenyl-1,3-propanediol monocarbamate:NAD+ oxidoreductase (rxn11834_c0), EC 1.1.1.1
   NAD + 2-Phenyl-1,3-propanediol monocarbamate <=> H+ + NADH + 3-Carbamoyl-2-phenylpropionaldehyde  (cytosol)
   Genes: CP001726_1_2472

21. 4-hydroxy-5-phenyltetrahydro-1,3-oxazin-2-one:NAD+ oxidoreductase (rxn11838_c0), EC 1.1.1.1
   NAD + 4-Hydroxy-5-phenyltetrahydro-1,3-oxazin-2-one <=> H+ + NADH + 5-Phenyl-1,3-oxazinane-2,4-dione  (cytosol)
   Genes: CP001726_1_2472

22. trans-3-Chloro-2-propene-1-ol:NAD+ oxidoreductase (rxn14054_c0), EC 1.1.1.1
   NAD + trans-3-Chloro-2-propene-1-ol <=> H+ + NADH + 3-Chloroallyl aldehyde  (cytosol)
   Genes: CP001726_1_2472

23. cis-3-Chloro-2-propene-1-ol:NAD+ oxidoreductase (rxn14089_c0), EC 1.1.1.1
   NAD + cis-3-Chloro-2-propene-1-ol <=> H+ + NADH + cis-3-Chloroallyl aldehyde  (cytosol)
   Genes: CP001726_1_2472

Genes: CP001726_1_2472, CP001726_1_1695, CP001726_1_421, CP001726_1_422, CP001726_1_1700, CP001726_1_1701